One subsystem of Lactobacillus plantarum strain P42 (Tjmoutinho/Lactobacillus), a genome-scale metabolic model of Lactiplantibacillus plantarum: 7 reactions and 4 genes.
The model file names no subsystems; reactions are grouped by the subsystem or pathway that their identifiers have in BiGG, VMH, KEGG or MetaCyc, so a group may be only a fragment of its pathway.

- H2O + NAD + D-Erythrose4-phosphate → NADH + 2 H+ + 4-Phosphoerythronate in the cytosol. D-erythrose 4-phosphate:NAD+ oxidoreductase (EC 1.2.1.72), encoded by 1590_._329_._peg_._1535.
- ATP + Pyridoxal ⇌ ADP + Pyridoxal phosphate + H+ in the cytosol. ATP:pyridoxal 5'-phosphotransferase (EC 2.7.1.35), encoded by 1590_._329_._peg_._2955.
- H2O + 4-(Phosphonooxy)-threonine → Phosphate + 4-Hydroxy-L-threonine in the cytosol. O-Phospho-4-hydroxy-L-threonine phospho-lyase (adding water) (EC 4.2.3.1), encoded by 1590_._329_._peg_._2701.
- ATP + Pyridoxol ⇌ ADP + H+ + Pyridoxine phosphate in the cytosol. ATP:pyridoxine 5'-phosphotransferase (EC 2.7.1.-, 2.7.1.35), encoded by 1590_._329_._peg_._2955.
- ATP + PM ⇌ ADP + H+ + Pyridoxamine phosphate in the cytosol. ATP:pyridoxal 5'-phosphotransferase (EC 2.7.1.35), encoded by 1590_._329_._peg_._2955.
- 2-Oxoglutarate + 4-(Phosphonooxy)-threonine ⇌ L-Glutamate + 2-Oxo-3-hydroxy-4-phosphobutanoate in the cytosol. O-Phospho-4-hydroxy-L-threonine:2-oxoglutarate aminotransferase (EC 2.6.1.52), encoded by 1590_._329_._peg_._3130.
- L-Glutamine + Glyceraldehyde3-phosphate + D-Ribulose5-phosphate → 3 H2O + Phosphate + Pyridoxal phosphate + L-Glutamate + H+ in the cytosol. Pyridoxal 5-phosphate synthase, no gene assigned.

Genes: 1590_._329_._peg_._1535, 1590_._329_._peg_._2955, 1590_._329_._peg_._2701, 1590_._329_._peg_._3130

Subsystem: Vitamin B6 metabolism